Transport in Homo sapiens (part 38 of 102)
Subsystem of EC_HMR_wBiomass (SysBioChalmers/EnzymeConstrained_humanModels), a genome-scale metabolic model of Homo sapiens. It holds 22879 reactions.
The model file names no subsystems; reactions are grouped by the subsystem or pathway that their identifiers have in BiGG, VMH, KEGG or MetaCyc, so a group may be only a fragment of its pathway.

8707. (No1) (HMR_2702No1)
   0.0190304 prot_P50416 [peroxisome] + pmet_HMR_2702 [cytosol] → docosanoyl-CoA [cytosol] + L-carnitine [cytosol]

8708. (No2) (HMR_2702No2)
   0.0190304 prot_Q8TCG5 [peroxisome] + pmet_HMR_2702 [cytosol] → docosanoyl-CoA [cytosol] + L-carnitine [cytosol]

8709. (No3) (HMR_2702No3)
   0.0190304 prot_Q92523 [peroxisome] + pmet_HMR_2702 [cytosol] → docosanoyl-CoA [cytosol] + L-carnitine [cytosol]

8710. (No1) (HMR_2705No1)
   0.0190304 prot_P50416 [peroxisome] + pmet_HMR_2705 [cytosol] → CoA [cytosol] + docosenoylcarnitine [cytosol]

8711. (No2) (HMR_2705No2)
   0.0190304 prot_Q8TCG5 [peroxisome] + pmet_HMR_2705 [cytosol] → CoA [cytosol] + docosenoylcarnitine [cytosol]

8712. (No3) (HMR_2705No3)
   0.0190304 prot_Q92523 [peroxisome] + pmet_HMR_2705 [cytosol] → CoA [cytosol] + docosenoylcarnitine [cytosol]

8713. (No1) (HMR_2708No1)
   0.0190304 prot_P50416 [peroxisome] + pmet_HMR_2708 [cytosol] → CoA [cytosol] + docosenoylcarnitine(11) [cytosol]

8714. (No2) (HMR_2708No2)
   0.0190304 prot_Q8TCG5 [peroxisome] + pmet_HMR_2708 [cytosol] → CoA [cytosol] + docosenoylcarnitine(11) [cytosol]

8715. (No3) (HMR_2708No3)
   0.0190304 prot_Q92523 [peroxisome] + pmet_HMR_2708 [cytosol] → CoA [cytosol] + docosenoylcarnitine(11) [cytosol]

8716. (No1) (HMR_2711No1)
   0.0190304 prot_P50416 [peroxisome] + pmet_HMR_2711 [cytosol] → L-carnitine [cytosol] + linolenoyl-CoA [cytosol]

8717. (No2) (HMR_2711No2)
   0.0190304 prot_Q8TCG5 [peroxisome] + pmet_HMR_2711 [cytosol] → L-carnitine [cytosol] + linolenoyl-CoA [cytosol]

8718. (No3) (HMR_2711No3)
   0.0190304 prot_Q92523 [peroxisome] + pmet_HMR_2711 [cytosol] → L-carnitine [cytosol] + linolenoyl-CoA [cytosol]

8719. (No1) (HMR_2714No1)
   0.0190304 prot_P50416 [peroxisome] + pmet_HMR_2714 [cytosol] → (6Z,9Z,12Z,15Z)-octadecatetraenoylcarnitine [cytosol] + CoA [cytosol]

8720. (No2) (HMR_2714No2)
   0.0190304 prot_Q8TCG5 [peroxisome] + pmet_HMR_2714 [cytosol] → (6Z,9Z,12Z,15Z)-octadecatetraenoylcarnitine [cytosol] + CoA [cytosol]

8721. (No3) (HMR_2714No3)
   0.0190304 prot_Q92523 [peroxisome] + pmet_HMR_2714 [cytosol] → (6Z,9Z,12Z,15Z)-octadecatetraenoylcarnitine [cytosol] + CoA [cytosol]

8722. (No1) (HMR_2717No1)
   0.0190304 prot_P50416 [peroxisome] + pmet_HMR_2717 [cytosol] → (8Z,11Z,14Z,17Z)-eicosatetraenoylcarnitine [cytosol] + CoA [cytosol]

8723. (No2) (HMR_2717No2)
   0.0190304 prot_Q8TCG5 [peroxisome] + pmet_HMR_2717 [cytosol] → (8Z,11Z,14Z,17Z)-eicosatetraenoylcarnitine [cytosol] + CoA [cytosol]

8724. (No3) (HMR_2717No3)
   0.0190304 prot_Q92523 [peroxisome] + pmet_HMR_2717 [cytosol] → (8Z,11Z,14Z,17Z)-eicosatetraenoylcarnitine [cytosol] + CoA [cytosol]

8725. (No1) (HMR_2720No1)
   0.0190304 prot_P50416 [peroxisome] + pmet_HMR_2720 [cytosol] → (5Z,8Z,11Z,14Z,17Z)-eicosapentaenoylcarnitine [cytosol] + CoA [cytosol]

8726. (No2) (HMR_2720No2)
   0.0190304 prot_Q8TCG5 [peroxisome] + pmet_HMR_2720 [cytosol] → (5Z,8Z,11Z,14Z,17Z)-eicosapentaenoylcarnitine [cytosol] + CoA [cytosol]

8727. (No3) (HMR_2720No3)
   0.0190304 prot_Q92523 [peroxisome] + pmet_HMR_2720 [cytosol] → (5Z,8Z,11Z,14Z,17Z)-eicosapentaenoylcarnitine [cytosol] + CoA [cytosol]

8728. (No1) (HMR_2726No1)
   0.0190304 prot_P50416 [peroxisome] + pmet_HMR_2726 [cytosol] → (7Z,10Z,13Z,16Z,19Z)-docosapentaenoylcarnitine [cytosol] + CoA [cytosol]

8729. (No2) (HMR_2726No2)
   0.0190304 prot_Q8TCG5 [peroxisome] + pmet_HMR_2726 [cytosol] → (7Z,10Z,13Z,16Z,19Z)-docosapentaenoylcarnitine [cytosol] + CoA [cytosol]

8730. (No3) (HMR_2726No3)
   0.0190304 prot_Q92523 [peroxisome] + pmet_HMR_2726 [cytosol] → (7Z,10Z,13Z,16Z,19Z)-docosapentaenoylcarnitine [cytosol] + CoA [cytosol]

8731. (No1) (HMR_2730No1)
   0.0190304 prot_P50416 [peroxisome] + pmet_HMR_2730 [cytosol] → CoA [cytosol] + docosahexaenoylcarnitine [cytosol]

8732. (No2) (HMR_2730No2)
   0.0190304 prot_Q8TCG5 [peroxisome] + pmet_HMR_2730 [cytosol] → CoA [cytosol] + docosahexaenoylcarnitine [cytosol]

8733. (No3) (HMR_2730No3)
   0.0190304 prot_Q92523 [peroxisome] + pmet_HMR_2730 [cytosol] → CoA [cytosol] + docosahexaenoylcarnitine [cytosol]

8734. (No1) (HMR_2733No1)
   0.0190304 prot_P50416 [peroxisome] + pmet_HMR_2733 [cytosol] → (11Z,14Z,17Z)-eicosatrienoylcarnitine [cytosol] + CoA [cytosol]

8735. (No2) (HMR_2733No2)
   0.0190304 prot_Q8TCG5 [peroxisome] + pmet_HMR_2733 [cytosol] → (11Z,14Z,17Z)-eicosatrienoylcarnitine [cytosol] + CoA [cytosol]

8736. (No3) (HMR_2733No3)
   0.0190304 prot_Q92523 [peroxisome] + pmet_HMR_2733 [cytosol] → (11Z,14Z,17Z)-eicosatrienoylcarnitine [cytosol] + CoA [cytosol]

8737. (No1) (HMR_2736No1)
   0.0190304 prot_P50416 [peroxisome] + pmet_HMR_2736 [cytosol] → 13,16,19-docosatrienoylcarnitine [cytosol] + CoA [cytosol]

8738. (No2) (HMR_2736No2)
   0.0190304 prot_Q8TCG5 [peroxisome] + pmet_HMR_2736 [cytosol] → 13,16,19-docosatrienoylcarnitine [cytosol] + CoA [cytosol]

8739. (No3) (HMR_2736No3)
   0.0190304 prot_Q92523 [peroxisome] + pmet_HMR_2736 [cytosol] → 13,16,19-docosatrienoylcarnitine [cytosol] + CoA [cytosol]

8740. (No1) (HMR_2739No1)
   0.0190304 prot_P50416 [peroxisome] + pmet_HMR_2739 [cytosol] → 10,13,16,19-docosatetraenoylcarnitine [cytosol] + CoA [cytosol]

8741. (No2) (HMR_2739No2)
   0.0190304 prot_Q8TCG5 [peroxisome] + pmet_HMR_2739 [cytosol] → 10,13,16,19-docosatetraenoylcarnitine [cytosol] + CoA [cytosol]

8742. (No3) (HMR_2739No3)
   0.0190304 prot_Q92523 [peroxisome] + pmet_HMR_2739 [cytosol] → 10,13,16,19-docosatetraenoylcarnitine [cytosol] + CoA [cytosol]

8743. (No1) (HMR_2742No1)
   0.0190304 prot_P50416 [peroxisome] + pmet_HMR_2742 [cytosol] → L-carnitine [cytosol] + linoleoyl-CoA [cytosol]

8744. (No2) (HMR_2742No2)
   0.0190304 prot_Q8TCG5 [peroxisome] + pmet_HMR_2742 [cytosol] → L-carnitine [cytosol] + linoleoyl-CoA [cytosol]

8745. (No3) (HMR_2742No3)
   0.0190304 prot_Q92523 [peroxisome] + pmet_HMR_2742 [cytosol] → L-carnitine [cytosol] + linoleoyl-CoA [cytosol]

8746. (No1) (HMR_2746No1)
   0.0190304 prot_P50416 [peroxisome] + pmet_HMR_2746 [cytosol] → gamma-linolenoyl-CoA [cytosol] + L-carnitine [cytosol]

8747. (No2) (HMR_2746No2)
   0.0190304 prot_Q8TCG5 [peroxisome] + pmet_HMR_2746 [cytosol] → gamma-linolenoyl-CoA [cytosol] + L-carnitine [cytosol]

8748. (No3) (HMR_2746No3)
   0.0190304 prot_Q92523 [peroxisome] + pmet_HMR_2746 [cytosol] → gamma-linolenoyl-CoA [cytosol] + L-carnitine [cytosol]

8749. (No1) (HMR_2752No1)
   0.0190304 prot_P50416 [peroxisome] + pmet_HMR_2752 [cytosol] → dihomo-gamma-linolenoyl-CoA [cytosol] + L-carnitine [cytosol]

8750. (No2) (HMR_2752No2)
   0.0190304 prot_Q8TCG5 [peroxisome] + pmet_HMR_2752 [cytosol] → dihomo-gamma-linolenoyl-CoA [cytosol] + L-carnitine [cytosol]

8751. (No3) (HMR_2752No3)
   0.0190304 prot_Q92523 [peroxisome] + pmet_HMR_2752 [cytosol] → dihomo-gamma-linolenoyl-CoA [cytosol] + L-carnitine [cytosol]

8752. (No1) (HMR_2755No1)
   0.0190304 prot_P50416 [peroxisome] + pmet_HMR_2755 [cytosol] → arachidonyl-CoA [cytosol] + L-carnitine [cytosol]

8753. (No2) (HMR_2755No2)
   0.0190304 prot_Q8TCG5 [peroxisome] + pmet_HMR_2755 [cytosol] → arachidonyl-CoA [cytosol] + L-carnitine [cytosol]

8754. (No3) (HMR_2755No3)
   0.0190304 prot_Q92523 [peroxisome] + pmet_HMR_2755 [cytosol] → arachidonyl-CoA [cytosol] + L-carnitine [cytosol]

8755. (No1) (HMR_2759No1)
   0.0190304 prot_P50416 [peroxisome] + pmet_HMR_2759 [cytosol] → CoA [cytosol] + ocosatetraenoylcarnitine [cytosol]

8756. (No2) (HMR_2759No2)
   0.0190304 prot_Q8TCG5 [peroxisome] + pmet_HMR_2759 [cytosol] → CoA [cytosol] + ocosatetraenoylcarnitine [cytosol]

8757. (No3) (HMR_2759No3)
   0.0190304 prot_Q92523 [peroxisome] + pmet_HMR_2759 [cytosol] → CoA [cytosol] + ocosatetraenoylcarnitine [cytosol]

8758. (No1) (HMR_2762No1)
   0.0190304 prot_P50416 [peroxisome] + pmet_HMR_2762 [cytosol] → (4Z,7Z,10Z,13Z,16Z)-docosapentaenoylcarnitine [cytosol] + CoA [cytosol]

8759. (No2) (HMR_2762No2)
   0.0190304 prot_Q8TCG5 [peroxisome] + pmet_HMR_2762 [cytosol] → (4Z,7Z,10Z,13Z,16Z)-docosapentaenoylcarnitine [cytosol] + CoA [cytosol]

8760. (No3) (HMR_2762No3)
   0.0190304 prot_Q92523 [peroxisome] + pmet_HMR_2762 [cytosol] → (4Z,7Z,10Z,13Z,16Z)-docosapentaenoylcarnitine [cytosol] + CoA [cytosol]

8761. (No1) (HMR_2768No1)
   0.0190304 prot_P50416 [peroxisome] + pmet_HMR_2768 [cytosol] → CoA [cytosol] + eicosadienoylcarnitine [cytosol]

8762. (No2) (HMR_2768No2)
   0.0190304 prot_Q8TCG5 [peroxisome] + pmet_HMR_2768 [cytosol] → CoA [cytosol] + eicosadienoylcarnitine [cytosol]

8763. (No3) (HMR_2768No3)
   0.0190304 prot_Q92523 [peroxisome] + pmet_HMR_2768 [cytosol] → CoA [cytosol] + eicosadienoylcarnitine [cytosol]

8764. (No1) (HMR_2771No1)
   0.0190304 prot_P50416 [peroxisome] + pmet_HMR_2771 [cytosol] → (13Z,16Z)-docosadienoylcarnitine [cytosol] + CoA [cytosol]

8765. (No2) (HMR_2771No2)
   0.0190304 prot_Q8TCG5 [peroxisome] + pmet_HMR_2771 [cytosol] → (13Z,16Z)-docosadienoylcarnitine [cytosol] + CoA [cytosol]

8766. (No3) (HMR_2771No3)
   0.0190304 prot_Q92523 [peroxisome] + pmet_HMR_2771 [cytosol] → (13Z,16Z)-docosadienoylcarnitine [cytosol] + CoA [cytosol]

8767. (No1) (HMR_2774No1)
   0.0190304 prot_P50416 [peroxisome] + pmet_HMR_2774 [cytosol] → 10,13,16-docosatrienoylcarnitine [cytosol] + CoA [cytosol]

8768. (No2) (HMR_2774No2)
   0.0190304 prot_Q8TCG5 [peroxisome] + pmet_HMR_2774 [cytosol] → 10,13,16-docosatrienoylcarnitine [cytosol] + CoA [cytosol]

8769. (No3) (HMR_2774No3)
   0.0190304 prot_Q92523 [peroxisome] + pmet_HMR_2774 [cytosol] → 10,13,16-docosatrienoylcarnitine [cytosol] + CoA [cytosol]

8770. (No1) (HMR_2877No1)
   0.0190304 prot_P50416 [peroxisome] + pmet_HMR_2877 [cytosol] → 12,15,18,21-tetracosatetraenoylcarnitine [cytosol] + CoA [cytosol]

8771. (No2) (HMR_2877No2)
   0.0190304 prot_Q8TCG5 [peroxisome] + pmet_HMR_2877 [cytosol] → 12,15,18,21-tetracosatetraenoylcarnitine [cytosol] + CoA [cytosol]

8772. (No3) (HMR_2877No3)
   0.0190304 prot_Q92523 [peroxisome] + pmet_HMR_2877 [cytosol] → 12,15,18,21-tetracosatetraenoylcarnitine [cytosol] + CoA [cytosol]

8773. (No1) (HMR_3032No1)
   0.0190304 prot_P50416 [peroxisome] + pmet_HMR_3032 [cytosol] → L-carnitine [cytosol] + octanoyl-CoA [cytosol]

8774. (No2) (HMR_3032No2)
   0.0190304 prot_Q8TCG5 [peroxisome] + pmet_HMR_3032 [cytosol] → L-carnitine [cytosol] + octanoyl-CoA [cytosol]

8775. (No3) (HMR_3032No3)
   0.0190304 prot_Q92523 [peroxisome] + pmet_HMR_3032 [cytosol] → L-carnitine [cytosol] + octanoyl-CoA [cytosol]

8776. (No1) (HMR_0161No1)
   pmet_HMR_0161 [mitochondria] + 7.21501e-06 prot_P43155 [peroxisome] → butyryl-CoA [mitochondria] + L-carnitine [mitochondria]

8777. (No2) (HMR_0161No2)
   pmet_HMR_0161 [mitochondria] + 0.0190304 prot_P23786 [peroxisome] → butyryl-CoA [mitochondria] + L-carnitine [mitochondria]

8778. (No1) (HMR_2593No1)
   7.21501e-06 prot_P43155 [peroxisome] + pmet_HMR_2593 [mitochondria] → acetyl-CoA [mitochondria] + L-carnitine [mitochondria]

8779. (No2) (HMR_2593No2)
   0.0190304 prot_P23786 [peroxisome] + pmet_HMR_2593 [mitochondria] → acetyl-CoA [mitochondria] + L-carnitine [mitochondria]

8780. (No1) (HMR_2598No1)
   7.21501e-06 prot_P43155 [peroxisome] + pmet_HMR_2598 [mitochondria] → L-carnitine [mitochondria] + propanoyl-CoA [mitochondria]

8781. (No2) (HMR_2598No2)
   0.0190304 prot_P23786 [peroxisome] + pmet_HMR_2598 [mitochondria] → L-carnitine [mitochondria] + propanoyl-CoA [mitochondria]

8782. (No1) (HMR_2601No1)
   7.21501e-06 prot_P43155 [peroxisome] + pmet_HMR_2601 [mitochondria] → L-carnitine [mitochondria] + malonyl-CoA [mitochondria]

8783. (No2) (HMR_2601No2)
   0.0190304 prot_P23786 [peroxisome] + pmet_HMR_2601 [mitochondria] → L-carnitine [mitochondria] + malonyl-CoA [mitochondria]

8784. (No1) (HMR_2604No1)
   7.21501e-06 prot_P43155 [peroxisome] + pmet_HMR_2604 [mitochondria] → lauroyl-CoA [mitochondria] + L-carnitine [mitochondria]

8785. (No2) (HMR_2604No2)
   0.0190304 prot_P23786 [peroxisome] + pmet_HMR_2604 [mitochondria] → lauroyl-CoA [mitochondria] + L-carnitine [mitochondria]

8786. (No1) (HMR_2607No1)
   7.21501e-06 prot_P43155 [peroxisome] + pmet_HMR_2607 [mitochondria] → L-carnitine [mitochondria] + tridecanoyl-CoA [mitochondria]

8787. (No2) (HMR_2607No2)
   0.0190304 prot_P23786 [peroxisome] + pmet_HMR_2607 [mitochondria] → L-carnitine [mitochondria] + tridecanoyl-CoA [mitochondria]

8788. (No1) (HMR_2610No1)
   7.21501e-06 prot_P43155 [peroxisome] + pmet_HMR_2610 [mitochondria] → L-carnitine [mitochondria] + myristoyl-CoA [mitochondria]

8789. (No2) (HMR_2610No2)
   0.0190304 prot_P23786 [peroxisome] + pmet_HMR_2610 [mitochondria] → L-carnitine [mitochondria] + myristoyl-CoA [mitochondria]

8790. (No1) (HMR_2613No1)
   7.21501e-06 prot_P43155 [peroxisome] + pmet_HMR_2613 [mitochondria] → CoA [mitochondria] + tetradecenoylcarnitine(5) [mitochondria]

8791. (No2) (HMR_2613No2)
   0.0190304 prot_P23786 [peroxisome] + pmet_HMR_2613 [mitochondria] → CoA [mitochondria] + tetradecenoylcarnitine(5) [mitochondria]

8792. (No1) (HMR_2618No1)
   7.21501e-06 prot_P43155 [peroxisome] + pmet_HMR_2618 [mitochondria] → CoA [mitochondria] + tetradecenoylcarnitine(7) [mitochondria]

8793. (No2) (HMR_2618No2)
   0.0190304 prot_P23786 [peroxisome] + pmet_HMR_2618 [mitochondria] → CoA [mitochondria] + tetradecenoylcarnitine(7) [mitochondria]

8794. (No1) (HMR_2622No1)
   7.21501e-06 prot_P43155 [peroxisome] + pmet_HMR_2622 [mitochondria] → CoA [mitochondria] + tetradecenoylcarnitine(9) [mitochondria]

8795. (No2) (HMR_2622No2)
   0.0190304 prot_P23786 [peroxisome] + pmet_HMR_2622 [mitochondria] → CoA [mitochondria] + tetradecenoylcarnitine(9) [mitochondria]

8796. (No1) (HMR_2625No1)
   7.21501e-06 prot_P43155 [peroxisome] + pmet_HMR_2625 [mitochondria] → L-carnitine [mitochondria] + pentadecanoyl-CoA [mitochondria]

8797. (No2) (HMR_2625No2)
   0.0190304 prot_P23786 [peroxisome] + pmet_HMR_2625 [mitochondria] → L-carnitine [mitochondria] + pentadecanoyl-CoA [mitochondria]

8798. (No1) (HMR_2630No1)
   7.21501e-06 prot_P43155 [peroxisome] + pmet_HMR_2630 [mitochondria] → L-carnitine [mitochondria] + palmitoyl-CoA [mitochondria]

8799. (No2) (HMR_2630No2)
   0.0190304 prot_P23786 [peroxisome] + pmet_HMR_2630 [mitochondria] → L-carnitine [mitochondria] + palmitoyl-CoA [mitochondria]

8800. (No1) (HMR_2635No1)
   7.21501e-06 prot_P43155 [peroxisome] + pmet_HMR_2635 [mitochondria] → CoA [mitochondria] + hexadecenoylcarnitine(9) [mitochondria]

8801. (No2) (HMR_2635No2)
   0.0190304 prot_P23786 [peroxisome] + pmet_HMR_2635 [mitochondria] → CoA [mitochondria] + hexadecenoylcarnitine(9) [mitochondria]

8802. (No1) (HMR_2640No1)
   7.21501e-06 prot_P43155 [peroxisome] + pmet_HMR_2640 [mitochondria] → L-carnitine [mitochondria] + palmitoleoyl-CoA [mitochondria]

8803. (No2) (HMR_2640No2)
   0.0190304 prot_P23786 [peroxisome] + pmet_HMR_2640 [mitochondria] → L-carnitine [mitochondria] + palmitoleoyl-CoA [mitochondria]

8804. (No1) (HMR_2646No1)
   7.21501e-06 prot_P43155 [peroxisome] + pmet_HMR_2646 [mitochondria] → heptadecanoyl-CoA [mitochondria] + L-carnitine [mitochondria]

8805. (No2) (HMR_2646No2)
   0.0190304 prot_P23786 [peroxisome] + pmet_HMR_2646 [mitochondria] → heptadecanoyl-CoA [mitochondria] + L-carnitine [mitochondria]

8806. (No1) (HMR_2650No1)
   7.21501e-06 prot_P43155 [peroxisome] + pmet_HMR_2650 [mitochondria] → CoA [mitochondria] + heptadecenoylcarnitine(7) [mitochondria]

8807. (No2) (HMR_2650No2)
   0.0190304 prot_P23786 [peroxisome] + pmet_HMR_2650 [mitochondria] → CoA [mitochondria] + heptadecenoylcarnitine(7) [mitochondria]

8808. (No1) (HMR_2653No1)
   7.21501e-06 prot_P43155 [peroxisome] + pmet_HMR_2653 [mitochondria] → CoA [mitochondria] + heptadecenoylcarnitine(8) [mitochondria]

8809. (No2) (HMR_2653No2)
   0.0190304 prot_P23786 [peroxisome] + pmet_HMR_2653 [mitochondria] → CoA [mitochondria] + heptadecenoylcarnitine(8) [mitochondria]

8810. (No1) (HMR_2656No1)
   7.21501e-06 prot_P43155 [peroxisome] + pmet_HMR_2656 [mitochondria] → L-carnitine [mitochondria] + stearoyl-CoA [mitochondria]

8811. (No2) (HMR_2656No2)
   0.0190304 prot_P23786 [peroxisome] + pmet_HMR_2656 [mitochondria] → L-carnitine [mitochondria] + stearoyl-CoA [mitochondria]

8812. (No1) (HMR_2659No1)
   7.21501e-06 prot_P43155 [peroxisome] + pmet_HMR_2659 [mitochondria] → CoA [mitochondria] + octadecenoylcarnitine(5) [mitochondria]

8813. (No2) (HMR_2659No2)
   0.0190304 prot_P23786 [peroxisome] + pmet_HMR_2659 [mitochondria] → CoA [mitochondria] + octadecenoylcarnitine(5) [mitochondria]

8814. (No1) (HMR_2662No1)
   7.21501e-06 prot_P43155 [peroxisome] + pmet_HMR_2662 [mitochondria] → cis-vaccenoyl-CoA [mitochondria] + L-carnitine [mitochondria]

8815. (No2) (HMR_2662No2)
   0.0190304 prot_P23786 [peroxisome] + pmet_HMR_2662 [mitochondria] → cis-vaccenoyl-CoA [mitochondria] + L-carnitine [mitochondria]

8816. (No1) (HMR_2665No1)
   7.21501e-06 prot_P43155 [peroxisome] + pmet_HMR_2665 [mitochondria] → L-carnitine [mitochondria] + oleoyl-CoA [mitochondria]

8817. (No2) (HMR_2665No2)
   0.0190304 prot_P23786 [peroxisome] + pmet_HMR_2665 [mitochondria] → L-carnitine [mitochondria] + oleoyl-CoA [mitochondria]

8818. (No1) (HMR_2668No1)
   7.21501e-06 prot_P43155 [peroxisome] + pmet_HMR_2668 [mitochondria] → (9E)-octadecenoylcarnitine [mitochondria] + CoA [mitochondria]

8819. (No2) (HMR_2668No2)
   0.0190304 prot_P23786 [peroxisome] + pmet_HMR_2668 [mitochondria] → (9E)-octadecenoylcarnitine [mitochondria] + CoA [mitochondria]

8820. (No1) (HMR_2671No1)
   7.21501e-06 prot_P43155 [peroxisome] + pmet_HMR_2671 [mitochondria] → CoA [mitochondria] + octadecenoylcarnitine(11) [mitochondria]

8821. (No2) (HMR_2671No2)
   0.0190304 prot_P23786 [peroxisome] + pmet_HMR_2671 [mitochondria] → CoA [mitochondria] + octadecenoylcarnitine(11) [mitochondria]

8822. (No1) (HMR_2674No1)
   7.21501e-06 prot_P43155 [peroxisome] + pmet_HMR_2674 [mitochondria] → (6Z,9Z)-octadecadienoylcarnitine [mitochondria] + CoA [mitochondria]

8823. (No2) (HMR_2674No2)
   0.0190304 prot_P23786 [peroxisome] + pmet_HMR_2674 [mitochondria] → (6Z,9Z)-octadecadienoylcarnitine [mitochondria] + CoA [mitochondria]

8824. (No1) (HMR_2677No1)
   7.21501e-06 prot_P43155 [peroxisome] + pmet_HMR_2677 [mitochondria] → L-carnitine [mitochondria] + nonadecanoyl-CoA [mitochondria]

8825. (No2) (HMR_2677No2)
   0.0190304 prot_P23786 [peroxisome] + pmet_HMR_2677 [mitochondria] → L-carnitine [mitochondria] + nonadecanoyl-CoA [mitochondria]

8826. (No1) (HMR_2680No1)
   7.21501e-06 prot_P43155 [peroxisome] + pmet_HMR_2680 [mitochondria] → eicosanoyl-CoA [mitochondria] + L-carnitine [mitochondria]

8827. (No2) (HMR_2680No2)
   0.0190304 prot_P23786 [peroxisome] + pmet_HMR_2680 [mitochondria] → eicosanoyl-CoA [mitochondria] + L-carnitine [mitochondria]

8828. (No1) (HMR_2683No1)
   7.21501e-06 prot_P43155 [peroxisome] + pmet_HMR_2683 [mitochondria] → CoA [mitochondria] + eicosenoylcarnitine(7) [mitochondria]

8829. (No2) (HMR_2683No2)
   0.0190304 prot_P23786 [peroxisome] + pmet_HMR_2683 [mitochondria] → CoA [mitochondria] + eicosenoylcarnitine(7) [mitochondria]

8830. (No1) (HMR_2686No1)
   7.21501e-06 prot_P43155 [peroxisome] + pmet_HMR_2686 [mitochondria] → CoA [mitochondria] + eicosenoylcarnitine(9) [mitochondria]

8831. (No2) (HMR_2686No2)
   0.0190304 prot_P23786 [peroxisome] + pmet_HMR_2686 [mitochondria] → CoA [mitochondria] + eicosenoylcarnitine(9) [mitochondria]

8832. (No1) (HMR_2689No1)
   7.21501e-06 prot_P43155 [peroxisome] + pmet_HMR_2689 [mitochondria] → CoA [mitochondria] + eicosenoylcarnitine(11) [mitochondria]

8833. (No2) (HMR_2689No2)
   0.0190304 prot_P23786 [peroxisome] + pmet_HMR_2689 [mitochondria] → CoA [mitochondria] + eicosenoylcarnitine(11) [mitochondria]

8834. (No1) (HMR_2692No1)
   7.21501e-06 prot_P43155 [peroxisome] + pmet_HMR_2692 [mitochondria] → (8Z,11Z)-eicosadienoylcarnitine [mitochondria] + CoA [mitochondria]

8835. (No2) (HMR_2692No2)
   0.0190304 prot_P23786 [peroxisome] + pmet_HMR_2692 [mitochondria] → (8Z,11Z)-eicosadienoylcarnitine [mitochondria] + CoA [mitochondria]

8836. (No1) (HMR_2697No1)
   7.21501e-06 prot_P43155 [peroxisome] + pmet_HMR_2697 [mitochondria] → (5Z,8Z,11Z)-eicosatrienoylcarnitine [mitochondria] + CoA [mitochondria]

8837. (No2) (HMR_2697No2)
   0.0190304 prot_P23786 [peroxisome] + pmet_HMR_2697 [mitochondria] → (5Z,8Z,11Z)-eicosatrienoylcarnitine [mitochondria] + CoA [mitochondria]

8838. (No1) (HMR_2701No1)
   7.21501e-06 prot_P43155 [peroxisome] + pmet_HMR_2701 [mitochondria] → heneicosanoyl-CoA [mitochondria] + L-carnitine [mitochondria]

8839. (No2) (HMR_2701No2)
   0.0190304 prot_P23786 [peroxisome] + pmet_HMR_2701 [mitochondria] → heneicosanoyl-CoA [mitochondria] + L-carnitine [mitochondria]

8840. (No1) (HMR_2704No1)
   7.21501e-06 prot_P43155 [peroxisome] + pmet_HMR_2704 [mitochondria] → docosanoyl-CoA [mitochondria] + L-carnitine [mitochondria]

8841. (No2) (HMR_2704No2)
   0.0190304 prot_P23786 [peroxisome] + pmet_HMR_2704 [mitochondria] → docosanoyl-CoA [mitochondria] + L-carnitine [mitochondria]

8842. (No1) (HMR_2707No1)
   7.21501e-06 prot_P43155 [peroxisome] + pmet_HMR_2707 [mitochondria] → CoA [mitochondria] + docosenoylcarnitine [mitochondria]

8843. (No2) (HMR_2707No2)
   0.0190304 prot_P23786 [peroxisome] + pmet_HMR_2707 [mitochondria] → CoA [mitochondria] + docosenoylcarnitine [mitochondria]

8844. (No1) (HMR_2710No1)
   7.21501e-06 prot_P43155 [peroxisome] + pmet_HMR_2710 [mitochondria] → CoA [mitochondria] + docosenoylcarnitine(11) [mitochondria]

8845. (No2) (HMR_2710No2)
   0.0190304 prot_P23786 [peroxisome] + pmet_HMR_2710 [mitochondria] → CoA [mitochondria] + docosenoylcarnitine(11) [mitochondria]

8846. (No1) (HMR_2713No1)
   7.21501e-06 prot_P43155 [peroxisome] + pmet_HMR_2713 [mitochondria] → L-carnitine [mitochondria] + linolenoyl-CoA [mitochondria]

8847. (No2) (HMR_2713No2)
   0.0190304 prot_P23786 [peroxisome] + pmet_HMR_2713 [mitochondria] → L-carnitine [mitochondria] + linolenoyl-CoA [mitochondria]

8848. (No1) (HMR_2716No1)
   7.21501e-06 prot_P43155 [peroxisome] + pmet_HMR_2716 [mitochondria] → (6Z,9Z,12Z,15Z)-octadecatetraenoylcarnitine [mitochondria] + CoA [mitochondria]

8849. (No2) (HMR_2716No2)
   0.0190304 prot_P23786 [peroxisome] + pmet_HMR_2716 [mitochondria] → (6Z,9Z,12Z,15Z)-octadecatetraenoylcarnitine [mitochondria] + CoA [mitochondria]

8850. (No1) (HMR_2719No1)
   7.21501e-06 prot_P43155 [peroxisome] + pmet_HMR_2719 [mitochondria] → (8Z,11Z,14Z,17Z)-eicosatetraenoylcarnitine [mitochondria] + CoA [mitochondria]

8851. (No2) (HMR_2719No2)
   0.0190304 prot_P23786 [peroxisome] + pmet_HMR_2719 [mitochondria] → (8Z,11Z,14Z,17Z)-eicosatetraenoylcarnitine [mitochondria] + CoA [mitochondria]

8852. (No1) (HMR_2724No1)
   7.21501e-06 prot_P43155 [peroxisome] + pmet_HMR_2724 [mitochondria] → (5Z,8Z,11Z,14Z,17Z)-eicosapentaenoylcarnitine [mitochondria] + CoA [mitochondria]

8853. (No2) (HMR_2724No2)
   0.0190304 prot_P23786 [peroxisome] + pmet_HMR_2724 [mitochondria] → (5Z,8Z,11Z,14Z,17Z)-eicosapentaenoylcarnitine [mitochondria] + CoA [mitochondria]

8854. (No1) (HMR_2729No1)
   7.21501e-06 prot_P43155 [peroxisome] + pmet_HMR_2729 [mitochondria] → (7Z,10Z,13Z,16Z,19Z)-docosapentaenoylcarnitine [mitochondria] + CoA [mitochondria]

8855. (No2) (HMR_2729No2)
   0.0190304 prot_P23786 [peroxisome] + pmet_HMR_2729 [mitochondria] → (7Z,10Z,13Z,16Z,19Z)-docosapentaenoylcarnitine [mitochondria] + CoA [mitochondria]

8856. (No1) (HMR_2732No1)
   7.21501e-06 prot_P43155 [peroxisome] + pmet_HMR_2732 [mitochondria] → CoA [mitochondria] + docosahexaenoylcarnitine [mitochondria]

8857. (No2) (HMR_2732No2)
   0.0190304 prot_P23786 [peroxisome] + pmet_HMR_2732 [mitochondria] → CoA [mitochondria] + docosahexaenoylcarnitine [mitochondria]

8858. (No1) (HMR_2735No1)
   7.21501e-06 prot_P43155 [peroxisome] + pmet_HMR_2735 [mitochondria] → (11Z,14Z,17Z)-eicosatrienoylcarnitine [mitochondria] + CoA [mitochondria]

8859. (No2) (HMR_2735No2)
   0.0190304 prot_P23786 [peroxisome] + pmet_HMR_2735 [mitochondria] → (11Z,14Z,17Z)-eicosatrienoylcarnitine [mitochondria] + CoA [mitochondria]

8860. (No1) (HMR_2738No1)
   7.21501e-06 prot_P43155 [peroxisome] + pmet_HMR_2738 [mitochondria] → 13,16,19-docosatrienoylcarnitine [mitochondria] + CoA [mitochondria]

8861. (No2) (HMR_2738No2)
   0.0190304 prot_P23786 [peroxisome] + pmet_HMR_2738 [mitochondria] → 13,16,19-docosatrienoylcarnitine [mitochondria] + CoA [mitochondria]

8862. (No1) (HMR_2741No1)
   7.21501e-06 prot_P43155 [peroxisome] + pmet_HMR_2741 [mitochondria] → 10,13,16,19-docosatetraenoylcarnitine [mitochondria] + CoA [mitochondria]

8863. (No2) (HMR_2741No2)
   0.0190304 prot_P23786 [peroxisome] + pmet_HMR_2741 [mitochondria] → 10,13,16,19-docosatetraenoylcarnitine [mitochondria] + CoA [mitochondria]

8864. (No1) (HMR_2745No1)
   7.21501e-06 prot_P43155 [peroxisome] + pmet_HMR_2745 [mitochondria] → L-carnitine [mitochondria] + linoleoyl-CoA [mitochondria]

8865. (No2) (HMR_2745No2)
   0.0190304 prot_P23786 [peroxisome] + pmet_HMR_2745 [mitochondria] → L-carnitine [mitochondria] + linoleoyl-CoA [mitochondria]

8866. (No1) (HMR_2750No1)
   7.21501e-06 prot_P43155 [peroxisome] + pmet_HMR_2750 [mitochondria] → gamma-linolenoyl-CoA [mitochondria] + L-carnitine [mitochondria]

8867. (No2) (HMR_2750No2)
   0.0190304 prot_P23786 [peroxisome] + pmet_HMR_2750 [mitochondria] → gamma-linolenoyl-CoA [mitochondria] + L-carnitine [mitochondria]

8868. (No1) (HMR_2754No1)
   7.21501e-06 prot_P43155 [peroxisome] + pmet_HMR_2754 [mitochondria] → dihomo-gamma-linolenoyl-CoA [mitochondria] + L-carnitine [mitochondria]

8869. (No2) (HMR_2754No2)
   0.0190304 prot_P23786 [peroxisome] + pmet_HMR_2754 [mitochondria] → dihomo-gamma-linolenoyl-CoA [mitochondria] + L-carnitine [mitochondria]

8870. (No1) (HMR_2758No1)
   7.21501e-06 prot_P43155 [peroxisome] + pmet_HMR_2758 [mitochondria] → arachidonyl-CoA [mitochondria] + L-carnitine [mitochondria]

8871. (No2) (HMR_2758No2)
   0.0190304 prot_P23786 [peroxisome] + pmet_HMR_2758 [mitochondria] → arachidonyl-CoA [mitochondria] + L-carnitine [mitochondria]

8872. (No1) (HMR_2761No1)
   7.21501e-06 prot_P43155 [peroxisome] + pmet_HMR_2761 [mitochondria] → CoA [mitochondria] + ocosatetraenoylcarnitine [mitochondria]

8873. (No2) (HMR_2761No2)
   0.0190304 prot_P23786 [peroxisome] + pmet_HMR_2761 [mitochondria] → CoA [mitochondria] + ocosatetraenoylcarnitine [mitochondria]

8874. (No1) (HMR_2766No1)
   7.21501e-06 prot_P43155 [peroxisome] + pmet_HMR_2766 [mitochondria] → (4Z,7Z,10Z,13Z,16Z)-docosapentaenoylcarnitine [mitochondria] + CoA [mitochondria]

8875. (No2) (HMR_2766No2)
   0.0190304 prot_P23786 [peroxisome] + pmet_HMR_2766 [mitochondria] → (4Z,7Z,10Z,13Z,16Z)-docosapentaenoylcarnitine [mitochondria] + CoA [mitochondria]

8876. (No1) (HMR_2770No1)
   7.21501e-06 prot_P43155 [peroxisome] + pmet_HMR_2770 [mitochondria] → CoA [mitochondria] + eicosadienoylcarnitine [mitochondria]

8877. (No2) (HMR_2770No2)
   0.0190304 prot_P23786 [peroxisome] + pmet_HMR_2770 [mitochondria] → CoA [mitochondria] + eicosadienoylcarnitine [mitochondria]

8878. (No1) (HMR_2773No1)
   7.21501e-06 prot_P43155 [peroxisome] + pmet_HMR_2773 [mitochondria] → (13Z,16Z)-docosadienoylcarnitine [mitochondria] + CoA [mitochondria]

8879. (No2) (HMR_2773No2)
   0.0190304 prot_P23786 [peroxisome] + pmet_HMR_2773 [mitochondria] → (13Z,16Z)-docosadienoylcarnitine [mitochondria] + CoA [mitochondria]

8880. (No1) (HMR_2776No1)
   7.21501e-06 prot_P43155 [peroxisome] + pmet_HMR_2776 [mitochondria] → 10,13,16-docosatrienoylcarnitine [mitochondria] + CoA [mitochondria]

8881. (No2) (HMR_2776No2)
   0.0190304 prot_P23786 [peroxisome] + pmet_HMR_2776 [mitochondria] → 10,13,16-docosatrienoylcarnitine [mitochondria] + CoA [mitochondria]

8882. (No1) (HMR_2830No1)
   (9E)-octadecenoylcarnitine [endoplasmic reticulum] + CoA [endoplasmic reticulum] + 7.21501e-06 prot_P43155 [peroxisome] → (9E)-octadecenoyl-CoA [endoplasmic reticulum] + L-carnitine [endoplasmic reticulum]

8883. (No1) (HMR_2834No1)
   (6Z,9Z)-octadecadienoylcarnitine [endoplasmic reticulum] + CoA [endoplasmic reticulum] + 7.21501e-06 prot_P43155 [peroxisome] → (6Z,9Z)-octadecadienoyl-CoA [endoplasmic reticulum] + L-carnitine [endoplasmic reticulum]

8884. (No1) (HMR_2906No1)
   0.0190304 prot_P50416 [peroxisome] + pmet_HMR_2906 [cytosol] → L-carnitine [cytosol] + tricosanoyl-CoA [cytosol]

8885. (No2) (HMR_2906No2)
   0.0190304 prot_Q8TCG5 [peroxisome] + pmet_HMR_2906 [cytosol] → L-carnitine [cytosol] + tricosanoyl-CoA [cytosol]

8886. (No3) (HMR_2906No3)
   0.0190304 prot_Q92523 [peroxisome] + pmet_HMR_2906 [cytosol] → L-carnitine [cytosol] + tricosanoyl-CoA [cytosol]

8887. (No1) (HMR_2909No1)
   0.0190304 prot_P50416 [peroxisome] + pmet_HMR_2909 [cytosol] → L-carnitine [cytosol] + tetracosanoyl-CoA [cytosol]

8888. (No2) (HMR_2909No2)
   0.0190304 prot_Q8TCG5 [peroxisome] + pmet_HMR_2909 [cytosol] → L-carnitine [cytosol] + tetracosanoyl-CoA [cytosol]

8889. (No3) (HMR_2909No3)
   0.0190304 prot_Q92523 [peroxisome] + pmet_HMR_2909 [cytosol] → L-carnitine [cytosol] + tetracosanoyl-CoA [cytosol]

8890. (No1) (HMR_2912No1)
   0.0190304 prot_P50416 [peroxisome] + pmet_HMR_2912 [cytosol] → (15Z)-tetracosenoylcarnitine [cytosol] + CoA [cytosol]

8891. (No2) (HMR_2912No2)
   0.0190304 prot_Q8TCG5 [peroxisome] + pmet_HMR_2912 [cytosol] → (15Z)-tetracosenoylcarnitine [cytosol] + CoA [cytosol]

8892. (No3) (HMR_2912No3)
   0.0190304 prot_Q92523 [peroxisome] + pmet_HMR_2912 [cytosol] → (15Z)-tetracosenoylcarnitine [cytosol] + CoA [cytosol]

8893. (No1) (HMR_2915No1)
   0.0190304 prot_P50416 [peroxisome] + pmet_HMR_2915 [cytosol] → hexacosanoyl-CoA [cytosol] + L-carnitine [cytosol]

8894. (No2) (HMR_2915No2)
   0.0190304 prot_Q8TCG5 [peroxisome] + pmet_HMR_2915 [cytosol] → hexacosanoyl-CoA [cytosol] + L-carnitine [cytosol]

8895. (No3) (HMR_2915No3)
   0.0190304 prot_Q92523 [peroxisome] + pmet_HMR_2915 [cytosol] → hexacosanoyl-CoA [cytosol] + L-carnitine [cytosol]

8896. (No1) (HMR_2918No1)
   0.0190304 prot_P50416 [peroxisome] + pmet_HMR_2918 [cytosol] → hexacosenoyl-CoA [cytosol] + L-carnitine [cytosol]

8897. (No2) (HMR_2918No2)
   0.0190304 prot_Q8TCG5 [peroxisome] + pmet_HMR_2918 [cytosol] → hexacosenoyl-CoA [cytosol] + L-carnitine [cytosol]

8898. (No3) (HMR_2918No3)
   0.0190304 prot_Q92523 [peroxisome] + pmet_HMR_2918 [cytosol] → hexacosenoyl-CoA [cytosol] + L-carnitine [cytosol]

8899. (No1) (HMR_2921No1)
   0.0190304 prot_P50416 [peroxisome] + pmet_HMR_2921 [cytosol] → (9Z,12Z,15Z,18Z,21Z)-tetracosapentaenoylcarnitine [cytosol] + CoA [cytosol]

8900. (No2) (HMR_2921No2)
   0.0190304 prot_Q8TCG5 [peroxisome] + pmet_HMR_2921 [cytosol] → (9Z,12Z,15Z,18Z,21Z)-tetracosapentaenoylcarnitine [cytosol] + CoA [cytosol]

8901. (No3) (HMR_2921No3)
   0.0190304 prot_Q92523 [peroxisome] + pmet_HMR_2921 [cytosol] → (9Z,12Z,15Z,18Z,21Z)-tetracosapentaenoylcarnitine [cytosol] + CoA [cytosol]

8902. (No1) (HMR_2924No1)
   0.0190304 prot_P50416 [peroxisome] + pmet_HMR_2924 [cytosol] → (9Z,12Z,15Z,18Z)-tetracosatetraenoylcarnitine [cytosol] + CoA [cytosol]

8903. (No2) (HMR_2924No2)
   0.0190304 prot_Q8TCG5 [peroxisome] + pmet_HMR_2924 [cytosol] → (9Z,12Z,15Z,18Z)-tetracosatetraenoylcarnitine [cytosol] + CoA [cytosol]

8904. (No3) (HMR_2924No3)
   0.0190304 prot_Q92523 [peroxisome] + pmet_HMR_2924 [cytosol] → (9Z,12Z,15Z,18Z)-tetracosatetraenoylcarnitine [cytosol] + CoA [cytosol]

8905. (No1) (HMR_2927No1)
   0.0190304 prot_P50416 [peroxisome] + pmet_HMR_2927 [cytosol] → (6Z,9Z,12Z,15Z,18Z)-tetracosapentaenoylcarnitine [cytosol] + CoA [cytosol]

8906. (No2) (HMR_2927No2)
   0.0190304 prot_Q8TCG5 [peroxisome] + pmet_HMR_2927 [cytosol] → (6Z,9Z,12Z,15Z,18Z)-tetracosapentaenoylcarnitine [cytosol] + CoA [cytosol]

8907. (No3) (HMR_2927No3)
   0.0190304 prot_Q92523 [peroxisome] + pmet_HMR_2927 [cytosol] → (6Z,9Z,12Z,15Z,18Z)-tetracosapentaenoylcarnitine [cytosol] + CoA [cytosol]

8908. (No1) (HMR_2930No1)
   0.0190304 prot_P50416 [peroxisome] + pmet_HMR_2930 [cytosol] → (6Z,9Z,12Z,15Z,18Z,21Z)-tetracosahexaenoylcarnitine [cytosol] + CoA [cytosol]

8909. (No2) (HMR_2930No2)
   0.0190304 prot_Q8TCG5 [peroxisome] + pmet_HMR_2930 [cytosol] → (6Z,9Z,12Z,15Z,18Z,21Z)-tetracosahexaenoylcarnitine [cytosol] + CoA [cytosol]

8910. (No3) (HMR_2930No3)
   0.0190304 prot_Q92523 [peroxisome] + pmet_HMR_2930 [cytosol] → (6Z,9Z,12Z,15Z,18Z,21Z)-tetracosahexaenoylcarnitine [cytosol] + CoA [cytosol]

8911. (No1) (HMR_0001No1)
   pmet_HMR_0001 [extracellular] + 0.000245821 prot_Q99685 [peroxisome] → chylomicron remnant [extracellular] + 77243 TAG-chylomicron pool [extracellular]

8912. (No1) (HMR_0002No1)
   H2O [extracellular] + TAG-chylomicron pool [extracellular] + 4.66941e-07 prot_P06858 [peroxisome] → 1,2-diacylglycerol-chylomicron pool [extracellular] + fatty acid-chylomicron pool [extracellular]

8913. (No2) (HMR_0001No2)
   pmet_HMR_0001 [extracellular] + 0.000245821 prot_Q8N2K0 [peroxisome] → chylomicron remnant [extracellular] + 77243 TAG-chylomicron pool [extracellular]

8914. (No3) (HMR_0001No3)
   pmet_HMR_0001 [extracellular] + 0.000245821 prot_P18827 [peroxisome] → chylomicron remnant [extracellular] + 77243 TAG-chylomicron pool [extracellular]

8915. (No4) (HMR_0001No4)
   pmet_HMR_0001 [extracellular] + 0.000245821 prot_P98160 [peroxisome] → chylomicron remnant [extracellular] + 77243 TAG-chylomicron pool [extracellular]

8916. (No5) (HMR_0001No5)
   pmet_HMR_0001 [extracellular] + 0.000245821 prot_Q9BV23 [peroxisome] → chylomicron remnant [extracellular] + 77243 TAG-chylomicron pool [extracellular]

8917. (No6) (HMR_0001No6)
   pmet_HMR_0001 [extracellular] + 4.66941e-07 prot_P06858 [peroxisome] → chylomicron remnant [extracellular] + 77243 TAG-chylomicron pool [extracellular]

8918. (No1) (HMR_0003No1)
   pmet_HMR_0003 [extracellular] + 0.000252525 prot_P41247 [peroxisome] → 1-acylglycerol-chylomicron pool [extracellular] + fatty acid-chylomicron pool [extracellular]

8919. (No2) (HMR_0003No2)
   pmet_HMR_0003 [extracellular] + 3.47222e-07 prot_Q05469 [peroxisome] → 1-acylglycerol-chylomicron pool [extracellular] + fatty acid-chylomicron pool [extracellular]

8920. (No3) (HMR_0003No3)
   1.41723e-07 prot_Q9NST1 [peroxisome] + pmet_HMR_0003 [extracellular] → 1-acylglycerol-chylomicron pool [extracellular] + fatty acid-chylomicron pool [extracellular]

8921. (No4) (HMR_0003No4)
   pmet_HMR_0003 [extracellular] + 0.000252525 prot_Q9Y5X9 [peroxisome] → 1-acylglycerol-chylomicron pool [extracellular] + fatty acid-chylomicron pool [extracellular]

8922. (No5) (HMR_0003No5)
   pmet_HMR_0003 [extracellular] + 0.000252525 prot_P22760 [peroxisome] → 1-acylglycerol-chylomicron pool [extracellular] + fatty acid-chylomicron pool [extracellular]

8923. (No6) (HMR_0003No6)
   pmet_HMR_0003 [extracellular] + 4.2735e-08 prot_Q9Y4D2 [peroxisome] → 1-acylglycerol-chylomicron pool [extracellular] + fatty acid-chylomicron pool [extracellular]

8924. (No7) (HMR_0003No7)
   pmet_HMR_0003 [extracellular] + 4.2735e-08 prot_Q8NCG7 [peroxisome] → 1-acylglycerol-chylomicron pool [extracellular] + fatty acid-chylomicron pool [extracellular]

8925. (No8) (HMR_0003No8)
   pmet_HMR_0003 [extracellular] + 0.000252525 prot_P11150 [peroxisome] → 1-acylglycerol-chylomicron pool [extracellular] + fatty acid-chylomicron pool [extracellular]

8926. (No9) (HMR_0003No9)
   pmet_HMR_0003 [extracellular] + 0.000252525 prot_P19835 [peroxisome] → 1-acylglycerol-chylomicron pool [extracellular] + fatty acid-chylomicron pool [extracellular]

8927. (No10) (HMR_0003No10)
   pmet_HMR_0003 [extracellular] + 0.000252525 prot_P16233 [peroxisome] → 1-acylglycerol-chylomicron pool [extracellular] + fatty acid-chylomicron pool [extracellular]

8928. (No11) (HMR_0003No11)
   pmet_HMR_0003 [extracellular] + 0.000252525 prot_Q96AD5 [peroxisome] → 1-acylglycerol-chylomicron pool [extracellular] + fatty acid-chylomicron pool [extracellular]

8929. (No12) (HMR_0003No12)
   pmet_HMR_0003 [extracellular] + 0.000252525 prot_P07098 [peroxisome] → 1-acylglycerol-chylomicron pool [extracellular] + fatty acid-chylomicron pool [extracellular]

8930. (No13) (HMR_0003No13)
   pmet_HMR_0003 [extracellular] + 4.2735e-08 prot_P54315 [peroxisome] → 1-acylglycerol-chylomicron pool [extracellular] + fatty acid-chylomicron pool [extracellular]

8931. (No14) (HMR_0003No14)
   pmet_HMR_0003 [extracellular] + 0.000252525 prot_Q17RR3 [peroxisome] → 1-acylglycerol-chylomicron pool [extracellular] + fatty acid-chylomicron pool [extracellular]

8932. (No1) (HMR_0005No1)
   0.000245821 prot_Q99685 [peroxisome] + pmet_HMR_0005 [cytosol] → fatty acid-LD-TG1 pool [cytosol] + glycerol [cytosol]

8933. (No2) (HMR_0005No2)
   0.000245821 prot_Q8N2K0 [peroxisome] + pmet_HMR_0005 [cytosol] → fatty acid-LD-TG1 pool [cytosol] + glycerol [cytosol]

8934. (No3) (HMR_0005No3)
   0.000245821 prot_Q9BV23 [peroxisome] + pmet_HMR_0005 [cytosol] → fatty acid-LD-TG1 pool [cytosol] + glycerol [cytosol]

8935. (No1) (HMR_0604No1)
   pmet_HMR_0604 [cytosol] + 1.20773e-05 prot_P49619 [peroxisome] → ADP [cytosol] + phosphatidate-LD-TAG pool [cytosol]

8936. (No2) (HMR_0604No2)
   pmet_HMR_0604 [cytosol] + 1.20773e-05 prot_P23743 [peroxisome] → ADP [cytosol] + phosphatidate-LD-TAG pool [cytosol]

8937. (No3) (HMR_0604No3)
   pmet_HMR_0604 [cytosol] + 1.20773e-05 prot_Q16760 [peroxisome] → ADP [cytosol] + phosphatidate-LD-TAG pool [cytosol]

8938. (No4) (HMR_0604No4)
   pmet_HMR_0604 [cytosol] + 1.20773e-05 prot_Q86XP1 [peroxisome] → ADP [cytosol] + phosphatidate-LD-TAG pool [cytosol]

8939. (No5) (HMR_0604No5)
   pmet_HMR_0604 [cytosol] + 1.20773e-05 prot_Q9Y6T7 [peroxisome] → ADP [cytosol] + phosphatidate-LD-TAG pool [cytosol]

8940. (No6) (HMR_0604No6)
   pmet_HMR_0604 [cytosol] + 1.20773e-05 prot_P52824 [peroxisome] → ADP [cytosol] + phosphatidate-LD-TAG pool [cytosol]

8941. (No7) (HMR_0604No7)
   pmet_HMR_0604 [cytosol] + 1.20773e-05 prot_Q13574 [peroxisome] → ADP [cytosol] + phosphatidate-LD-TAG pool [cytosol]

8942. (No8) (HMR_0604No8)
   pmet_HMR_0604 [cytosol] + 1.20773e-05 prot_P52429 [peroxisome] → ADP [cytosol] + phosphatidate-LD-TAG pool [cytosol]

8943. (No9) (HMR_0604No9)
   pmet_HMR_0604 [cytosol] + 1.20773e-05 prot_O75912 [peroxisome] → ADP [cytosol] + phosphatidate-LD-TAG pool [cytosol]